MLST | Purine conversions in Lacticaseibacillus rhamnosus GG
Subsystem of Lactobacillus_rhamnosus_GG_SEED_model (chan-csu/modelEcnLggExoMetabolomes), a genome-scale metabolic model of Lacticaseibacillus rhamnosus GG. It holds 3 reactions and 2 genes.

1. ATP:(d)GMP phosphotransferase, EC 2.7.4.8
   ATP + H+ + GMP <-> ADP + GDP  (cytosol)
   Genes: LGG_RS09700 or LGG_RS08045
   Note: PROTEIN_ASSOCIATION:(LGG_RS09700 or LGG_RS08045)

2. ATP:(d)GMP phosphotransferase, EC 2.7.4.12, 2.7.4.8
   ATP + H+ + dGMP <-> ADP + dGDP  (cytosol)
   Genes: LGG_RS09700 or LGG_RS08045
   Note: PROTEIN_ASSOCIATION:(LGG_RS09700 or LGG_RS08045)

3. guanylate kinase (GMP:dATP), EC 2.7.4.8
   dATP + H+ + GMP <-> GDP + dADP  (cytosol)
   Genes: LGG_RS09700 or LGG_RS08045
   Note: PROTEIN_ASSOCIATION:(LGG_RS09700 or LGG_RS08045)

Genes: LGG_RS09700, LGG_RS08045